Transport, Outer Membrane Porin in an organism or community that the file does not name
Subsystem of SRR9206423.asm1 (Gibbons-Lab/2021_microbiome_course_data), a genome-scale metabolic model of an organism or community that the file does not name. It holds 89 reactions and 5 genes.
The model file names no subsystems; reactions are grouped by the subsystem or pathway that their identifiers have in BiGG, VMH, KEGG or MetaCyc, so a group may be only a fragment of its pathway.

reaction | equation | compartment | EC | gene rule | PMID
23CAMPtex: 23cAMP transport via diffusion (extracellular to periplasm) | 2',3'-Cyclic AMP [extracellular space] ⇌ 2',3'-Cyclic AMP [periplasm] | several | - | - | -
23CCMPtex: 23cCMP transport via diffusion (extracellular to periplasm) | 2',3'-Cyclic CMP [extracellular space] ⇌ 2',3'-Cyclic CMP [periplasm] | several | - | - | -
23CGMPtex: 23cGMP transport via diffusion (extracellular to periplasm) | 2',3'-Cyclic GMP [extracellular space] ⇌ 2',3'-Cyclic GMP [periplasm] | several | - | - | -
23CUMPtex: 23cUMP transport via diffusion (extracellular to periplasm) | 2',3'-Cyclic UMP [extracellular space] ⇌ 2',3'-Cyclic UMP [periplasm] | several | - | - | -
3PEPTtex: LalaDgluMdap (tripeptide) transport via diffusion (extracellular to periplasm) | L-alanine-D-glutamate-meso-2,6-diaminoheptanedioate [extracellular space] ⇌ L-alanine-D-glutamate-meso-2,6-diaminoheptanedioate [periplasm] | several | - | - | -
4PEPTtex: LalaDgluMdapDala (pentapeptide) transport via diffusion (extracellular to periplasm) | L-alanine-D-glutamate-meso-2,6-diaminoheptanedioate-D-alanine [extracellular space] ⇌ L-alanine-D-glutamate-meso-2,6-diaminoheptanedioate-D-alanine [periplasm] | several | - | - | -
ADEtex: Adenine transport via diffusion (extracellular to periplasm) | Adenine [extracellular space] ⇌ Adenine [periplasm] | several | - | - | -
ALAtex: L-alanine transport via diffusion (extracellular to periplasm) | L-Alanine [extracellular space] ⇌ L-Alanine [periplasm] | several | - | - | -
ALLtex: Allose transport via diffusion (extracellular to periplasm) | D-Allose [extracellular space] ⇌ D-Allose [periplasm] | several | - | - | -
ANHGMtex: GlcNAc-anhMurNAc transport via diffusion (extracellular to periplasm) | N-Acetyl-D-glucosamine(anhydrous)N-Acetylmuramic acid [extracellular space] ⇌ N-Acetyl-D-glucosamine(anhydrous)N-Acetylmuramic acid [periplasm] | several | - | - | -
ARGtex: L-arginine transport via diffusion (extracellular to periplasm) | L-Arginine [extracellular space] ⇌ L-Arginine [periplasm] | several | - | - | -
ASNtex: L-asparagine transport via diffusion (extracellular to periplasm) | L-Asparagine [extracellular space] ⇌ L-Asparagine [periplasm] | several | - | - | -
ASO3tex: Arsenite transport via diffusion (extracellular to periplasm) | Arsenite [extracellular space] ⇌ Arsenite [periplasm] | several | - | - | -
CD2tex: Cadmium (Cd+2) transport via diffusion (extracellular to periplasm) | Cadmium [extracellular space] ⇌ Cadmium [periplasm] | several | - | - | -
CHLtex: Choline transport via diffusion (extracellular to periplasm) | Choline [extracellular space] ⇌ Choline [periplasm] | several | - | - | -
CLBtex: Cellobiose transport transport via diffusion extracellular to periplasm | Cellobiose [extracellular space] ⇌ Cellobiose [periplasm] | several | - | - | -
CMtex: Chloramphenicol transport via diffusion (extracellular to periplasm) | Chloramphenicol [extracellular space] ⇌ Chloramphenicol [periplasm] | several | - | - | -
CO2tex: CO2 transport via diffusion (extracellular to periplasm) | CO2 [extracellular space] ⇌ CO2 [periplasm] | several | - | none (spontaneous) | -
CRNtex: L-carnitine transport via diffusion (extracellular to periplasm) | L-Carnitine [extracellular space] ⇌ L-Carnitine [periplasm] | several | - | - | -
DAMPtex: DAMP transport via diffusion (extracellular to periplasm) | DAMP [extracellular space] ⇌ DAMP [periplasm] | several | - | - | -
DARBtex: D-arabinose transport via diffusion (extracellular to periplasm) | D Arabinose [extracellular space] ⇌ D Arabinose [periplasm] | several | - | - | -
DCAtex: Decanoate transport via diffusion (extracellular to periplasm) | Decanoate (n-C10:0) [extracellular space] ⇌ Decanoate (n-C10:0) [periplasm] | several | - | - | -
DCMPtex: DCMP transport via diffusion (extracellular to periplasm) | DCMP [extracellular space] ⇌ DCMP [periplasm] | several | - | - | -
DGMPtex: DGMP transport via diffusion (extracellular to periplasm) | DGMP [extracellular space] ⇌ DGMP [periplasm] | several | - | - | -
DIMPtex: DIMP transport via diffusion (extracellular to periplasm) | DIMP C10H12N4O7P [extracellular space] ⇌ DIMP C10H12N4O7P [periplasm] | several | - | - | -
DOXRBCNtex: Doxorubicin transport via diffusion (extracellular to periplasm) | Doxorubicin [extracellular space] ⇌ Doxorubicin [periplasm] | several | - | - | -
DRIBtex: Deoxyribose transport via diffusion extracellular to periplasm | Deoxyribose [extracellular space] ⇌ Deoxyribose [periplasm] | several | - | - | -
DTMPtex: DTMP transport via diffusion (extracellular to periplasm) | DTMP [extracellular space] ⇌ DTMP [periplasm] | several | - | - | -
DUMPtex: DUMP transport via diffusion (extracellular to periplasm) | DUMP [extracellular space] ⇌ DUMP [periplasm] | several | - | - | -
D_LACtex: D-lactate transport via diffusion (extracellular to periplasm) | D-Lactate [extracellular space] ⇌ D-Lactate [periplasm] | several | - | - | -
FE2tex: Iron (II) transport via diffusion (extracellular to periplasm) | Fe2+ [extracellular space] ⇌ Fe2+ [periplasm] | several | - | k141_69_199 | -
FRUtex: D-fructose transport via diffusion (extracellular to periplasm) | D-Fructose [extracellular space] ⇌ D-Fructose [periplasm] | several | - | - | -
FUCtex: L-fucose transport via diffusion (extracellular to periplasm) | L-Fucose [extracellular space] ⇌ L-Fucose [periplasm] | several | - | - | -
FUSAtex: Fusidic acid transport via diffusion (extracellular to periplasm) | Fusidic acid [extracellular space] ⇌ Fusidic acid [periplasm] | several | - | - | -
G3PGtex: Glycerophoglycerol transport via diffusion (extracellular to periplasm) | Glycerophosphoglycerol [extracellular space] ⇌ Glycerophosphoglycerol [periplasm] | several | - | - | -
GALBDtex: Beta D-galactose transport via diffusion (extracellular to periplasm) | Beta D-Galactose [extracellular space] ⇌ Beta D-Galactose [periplasm] | several | - | - | -
GALCTtex: D-galactarte transport via diffusion (extracellular to periplasm) | D-Galactarate [extracellular space] ⇌ D-Galactarate [periplasm] | several | - | - | -
GLCURtex: D-glucuronat transport via diffusion (extracellular to periplasm) | D-Glucuronate [extracellular space] ⇌ D-Glucuronate [periplasm] | several | - | - | -
GLNtex: L-glutamine transport via diffusion (extracellular to periplasm) | L-Glutamine [extracellular space] ⇌ L-Glutamine [periplasm] | several | - | - | -
GLUtex: L-glutamate transport via diffusion (extracellular to periplasm) | L-Glutamate [extracellular space] ⇌ L-Glutamate [periplasm] | several | - | - | -
GLYBtex: Glycine betaine transport via diffusion (extracellular to periplasm) | Glycine betaine [extracellular space] ⇌ Glycine betaine [periplasm] | several | - | - | -
GLYCLTtex: Glycolate transport via diffusion (extracellular to periplasm) | Glycolate [extracellular space] ⇌ Glycolate [periplasm] | several | - | - | -
H2O2tex: Hydrogen peroxide transport via diffusion (external) | Hydrogen peroxide [extracellular space] ⇌ Hydrogen peroxide [periplasm] | several | - | none (spontaneous) | -
H2Otex: H2O transport via diffusion (extracellular to periplasm) | H2O [extracellular space] ⇌ H2O [periplasm] | several | - | none (spontaneous) | -
H2Stex: H2s transport via diffusion (extracellular to periplasm) | Hydrogen sulfide [extracellular space] ⇌ Hydrogen sulfide [periplasm] | several | - | - | -
H2tex: Hydrogen transport via diffusion (extracellular to periplasm) | Hydrogen [extracellular space] ⇌ Hydrogen [periplasm] | several | - | k141_79_140 and k141_79_142 | -
HIStex: L-histidine transport via diffusion (extracellular to periplasm) | L-Histidine [extracellular space] ⇌ L-Histidine [periplasm] | several | - | - | -
HXAtex: Hexanoate transport via diffusion (extracellular to periplasm) | Hexanoate (n-C6:0) [extracellular space] ⇌ Hexanoate (n-C6:0) [periplasm] | several | - | - | -
ILEtex: L-isoleucine transport via diffusion (extracellular to periplasm) | L-Isoleucine [extracellular space] ⇌ L-Isoleucine [periplasm] | several | - | - | -
IMPtex: IMP transport via diffusion (extracellular to periplasm) | IMP [extracellular space] ⇌ IMP [periplasm] | several | - | - | -
INDOLEtex: Indole transport via diffusion (extracellular to periplasm) | Indole [extracellular space] ⇌ Indole [periplasm] | several | - | - | -
LALADGLUtex: L-alanyl-D-glutamate transport via diffusion (extracellular to periplasm) | L-alanine-D-glutamate [extracellular space] ⇌ L-alanine-D-glutamate [periplasm] | several | - | - | -
LALALGLUtex: L-alanyl-L-glutamate transport via diffusion (extracellular to periplasm) | L-alanine-L-glutamate [extracellular space] ⇌ L-alanine-L-glutamate [periplasm] | several | - | - | -
LEUtex: L-leucine transport via diffusion (extracellular to periplasm) | L-Leucine [extracellular space] ⇌ L-Leucine [periplasm] | several | - | - | -
LYXtex: L-Lyxose transport via diffusion (extracellular to periplasm) | L-Lyxose [extracellular space] ⇌ L-Lyxose [periplasm] | several | - | - | -
L_LACtex: L-lactate transport via diffusion (extracellular to periplasm) | L-Lactate [extracellular space] ⇌ L-Lactate [periplasm] | several | - | - | -
MANtex: D-mannose transport via diffusion (extracellular to periplasm) | D-Mannose [extracellular space] ⇌ D-Mannose [periplasm] | several | - | - | -
MEOHtex: Methanol transport via diffusion (extracellular to periplasm) | Methanol [extracellular space] ⇌ Methanol [periplasm] | several | - | none (spontaneous) | -
METtex: L-methionine transport via diffusion (extracellular to periplasm) | L-Methionine [extracellular space] ⇌ L-Methionine [periplasm] | several | - | - | -
MG2tex: Magnesium (Mg+2) transport via diffusion (extracellular to periplasm) | Magnesium [extracellular space] ⇌ Magnesium [periplasm] | several | - | k141_23_19 | -
NH4tex: Ammonia transport via diffusion (extracellular to periplasm) | Ammonium [extracellular space] ⇌ Ammonium [periplasm] | several | - | none (spontaneous) | -
NO2tex: Nitrite transport via diffusion (extracellular to periplasm) | Nitrite [extracellular space] ⇌ Nitrite [periplasm] | several | - | - | -
NO3tex: Nitrate transport via diffusion (extracellular to periplasm) | Nitrate [extracellular space] ⇌ Nitrate [periplasm] | several | - | - | -
O2tex: Oxygen transport via diffusion (extracellular to periplasm) | O2 [extracellular space] ⇌ O2 [periplasm] | several | - | none (spontaneous) | -
OCTAtex: Octanoate transport via diffusion (extracellular to periplasm) | Octanoate (n-C8:0) [extracellular space] ⇌ Octanoate (n-C8:0) [periplasm] | several | - | - | -
ORNtex: Ornithine transport via diffusion (extracellular to periplasm) | Ornithine [extracellular space] ⇌ Ornithine [periplasm] | several | - | - | -
PACALDtex: Phenethylacetaldehyde transport via diffusion (extracellular to periplasm) | Phenylacetaldehyde [extracellular space] ⇌ Phenylacetaldehyde [periplasm] | several | - | - | -
PEAMNtex: Phenethylamine transport via diffusion (extracellular to periplasm) | Phenethylamine [extracellular space] ⇌ Phenethylamine [periplasm] | several | - | - | -
PROGLYtex: L-Prolinylglycine transport via diffusion (extracellular to periplasm) | L-Prolinylglycine [extracellular space] ⇌ L-Prolinylglycine [periplasm] | several | - | - | -
PROtex: L-proline transport via diffusion (extracellular to periplasm) | L-Proline [extracellular space] ⇌ L-Proline [periplasm] | several | - | - | -
RIBtex: Ribose transport via diffusion (extracellular to periplasm) | D-Ribose [extracellular space] ⇌ D-Ribose [periplasm] | several | - | - | -
RMNtex: L-rhamnose transport via diffusion (extracellular to periplasm) | L-Rhamnose [extracellular space] ⇌ L-Rhamnose [periplasm] | several | - | - | -
SELtex: Selenate transport via diffusion (extracellular to periplasm) | Selenate [extracellular space] ⇌ Selenate [periplasm] | several | - | - | -
SERtex: L-serine transport via diffusion (extracellular to periplasm) | L-Serine [extracellular space] ⇌ L-Serine [periplasm] | several | - | - | -
SLNTtex: Selenite transport via diffusion (extracellular to periplasm) | Selenite [extracellular space] ⇌ Selenite [periplasm] | several | - | - | -
SO3tex: Sulfite transport via diffusion (extracellular to periplasm) | Sulfite [extracellular space] ⇌ Sulfite [periplasm] | several | - | - | -
SO4tex: Sulfate transport via diffusion (extracellular to periplasm) | Sulfate [extracellular space] ⇌ Sulfate [periplasm] | several | - | k141_72_67 | -
SUCRtex: Sucrose transport transport via diffusion (extracellular to periplasm) | Sucrose [extracellular space] ⇌ Sucrose [periplasm] | several | - | - | -
TETtex: Tetrathionate transport via diffusion extracellular to periplasm | Tetrathionate [extracellular space] ⇌ Tetrathionate [periplasm] | several | - | - | -
THRtex: L-threonine transport via diffusion (extracellular to periplasm) | L-Threonine [extracellular space] ⇌ L-Threonine [periplasm] | several | - | - | -
TREtex: Trehalose transport via diffusion (extracellular to periplasm) | Trehalose [extracellular space] ⇌ Trehalose [periplasm] | several | - | - | -
TTRCYCtex: Tetracycline transport via diffusion (extracellular to periplasm) | Tetracycline [extracellular space] ⇌ Tetracycline [periplasm] | several | - | - | -
UACGAMtex: UDP-N-acetyl-D-glucosamine transport via diffusion (extracellular to periplasm) | UDP-N-acetyl-D-glucosamine [extracellular space] ⇌ UDP-N-acetyl-D-glucosamine [periplasm] | several | - | - | -
URATEtex: Uric acid transport | Urate [extracellular space] ⇌ Urate [periplasm] | several | - | - | -
URAtex: Uracil transport via diffusion (extracellular to periplasm) | Uracil [extracellular space] ⇌ Uracil [periplasm] | several | - | - | -
VALtex: L-valine transport via diffusion (extracellular to periplasm) | L-Valine [extracellular space] ⇌ L-Valine [periplasm] | several | - | - | -
XANtex: Xanthine transport via diffusion (extracellular to periplasm) | Xanthine [extracellular space] ⇌ Xanthine [periplasm] | several | - | - | -
XMPtex: XMP transport via diffusion (extracellular to periplasm) | Xanthosine 5'-phosphate [extracellular space] ⇌ Xanthosine 5'-phosphate [periplasm] | several | - | - | -
XYLtex: D-xylose transport via diffusion (extracellular to periplasm) | D-Xylose [extracellular space] ⇌ D-Xylose [periplasm] | several | - | - | -

Genes: k141_69_199, k141_79_140, k141_79_142, k141_23_19, k141_72_67